Phenylalanine metabolism in Shigella flexneri 5 str 8401
Subsystem of AGORA2 Shigella flexneri 5 str 8401, a genome-scale metabolic model of Shigella flexneri 5 str 8401, version 2.01. It holds 15 reactions and 21 genes.

1. Cinnamate dioxygenase, EC 1.14.12.19, 1.14.12.-
   trans-Cinnamate + H+ + NADH + O2 → cis-3-(3-carboxyethenyl)-3,5-cyclohexadiene-1,2-diol + NAD+  (cytosol)
   Genes: SFV_RS14380 or SFV_RS14385

2. 2,3-dihydroxycinnamate dehydrogenase, EC 1.3.1.87
   cis-3-(3-carboxyethenyl)-3,5-cyclohexadiene-1,2-diol + NAD+ → 2,3-dihydroxicinnamic acid + H+ + NADH  (cytosol)
   Genes: SFV_RS14395

3. 3-deoxy-D-arabino-heptulosonate 7-phosphate synthetase, EC 4.1.2.15
   D-Erythrose 4-phosphate + H2O + Phosphoenolpyruvate → 2-Dehydro-3-deoxy-D-arabino-heptonate 7-phosphate + phosphate  (cytosol)
   Genes: unknown gene and (SFV_RS08490 or SFV_RS15935 or SFV_RS03245) and unknown gene

4. 3-dehydroquinate synthase, EC 4.2.3.4
   2-Dehydro-3-deoxy-D-arabino-heptonate 7-phosphate → 3-Dehydroquinate + phosphate  (cytosol)
   Genes: SFV_RS18690

5. 3-dehydroquinate dehydratase, irreversible, EC 4.2.1.10
   3-Dehydroquinate → 3-Dehydroshikimate + H2O  (cytosol)
   Genes: SFV_RS09585

6. shikimate dehydrogenase, EC 1.1.1.25
   3-Dehydroshikimate + H+ + NADPH ⇌ NADP+ + Shikimate  (cytosol)
   Genes: SFV_RS18210 or SFV_RS09580

7. shikimate kinase, EC 2.7.1.71
   ATP + Shikimate → ADP + H+ + Shikimate 5-phosphate  (cytosol)
   Genes: 373384.11.3864_1.peg

8. 3-phosphoshikimate 1-carboxyvinyltransferase, EC 2.5.1.19
   Phosphoenolpyruvate + Shikimate 5-phosphate ⇌ 5-O-(1-Carboxyvinyl)-3-phosphoshikimate + phosphate  (cytosol)
   Genes: 373384.11.1029_6.peg

9. chorismate synthase, EC 4.2.3.5
   5-O-(1-Carboxyvinyl)-3-phosphoshikimate → chorismate + phosphate  (cytosol)
   Genes: 373384.11.2765_9.peg

10. chorismate mutase, EC 5.4.99.5
   chorismate → Prephenate  (cytosol)
   Genes: 373384.11.3287_10_23.peg or 373384.11.3288_10_13.peg or 373384.11.487_10.peg

11. L-arogenate:2-oxoglutarate aminotransferase, EC 2.6.1.57
   L-Arogenate + Oxaloacetate ⇌ L-aspartate + Prephenate  (cytosol)
   Genes: 373384.11.1054_21.peg or 373384.11.2405_20.peg or 373384.11.4723_16.peg

12. prephenate dehydratase, EC 4.2.1.51
   H+ + Prephenate → CO2 + H2O + keto-phenylpyruvate  (cytosol)
   Genes: 373384.11.3288_10_13.peg

13. Phenylalanine Transaminase, EC 2.6.1.1, 2.6.1.42, 2.6.1.5, 2.6.1.57, 2.6.1.58, 2.6.1.9
   2-Oxoglutarate + L-phenylalanine ⇌ L-glutamate + keto-phenylpyruvate  (cytosol)
   Genes: 373384.11.1054_21.peg or 373384.11.2405_20.peg or 373384.11.4723_16.peg

14. Phenylpropanoate Dioxygenase, EC 1.14.12.19
   H+ + NADH + O2 + Phenylpropanoate → cis-3-(3-carboxyethyl)-3,5-cyclohexadiene-1,2-diol + NAD+  (cytosol)
   Genes: SFV_RS14380 or SFV_RS14385 or (SFV_RS14390 and SFV_RS14400)

15. 2,3-dihydroxyphenylpropionate dehydrogenase, EC 1.3.1.87
   cis-3-(3-carboxyethyl)-3,5-cyclohexadiene-1,2-diol + NAD+ → 3-(2,3-Dihydroxyphenyl)propanoate + H+ + NADH  (cytosol)
   Genes: SFV_RS14395